A KEGG organism pathway
Organism: Granulibacter bethesdensis CGDNIH4 (Prokaryotes > Bacteria > Alphaproteobacteria > Granulibacter)
Derived from the reference map by orthology, which does not show that the pathway is active here.

Reaction sequence 1 (genes listed for only part of it):
Step 1: GTP => 2,5-Diamino-6-(5-phospho-D-ribosylamino)pyrimidin-4(3H)-one. GTP + 4 H2O <=> Formate + 2,5-Diamino-6-(5-phospho-D-ribosylamino)pyrimidin-4(3H)-one + 2 Orthophosphate (R00425, EC 3.5.4.25). Catalysed by 3,4-dihydroxy 2-butanone 4-phosphate synthase / GTP cyclohydrolase II: GbCGDNIH4_1005.
Step 2: 2,5-Diamino-6-(5-phospho-D-ribosylamino)pyrimidin-4(3H)-one => 5-Amino-6-(5'-phosphoribosylamino)uracil. 2,5-Diamino-6-(5-phospho-D-ribosylamino)pyrimidin-4(3H)-one + H2O <=> 5-Amino-6-(5'-phosphoribosylamino)uracil + Ammonia (R03459, EC 3.5.4.26). Catalysed by diaminohydroxyphosphoribosylaminopyrimidine deaminase / 5-amino-6-(5-phosphoribosylamino)uracil reductase: GbCGDNIH4_5093.
Step 3: 5-Amino-6-(5'-phosphoribosylamino)uracil => 5-Amino-6-(5'-phospho-D-ribitylamino)uracil. 5-Amino-6-(5'-phospho-D-ribitylamino)uracil + NADP+ <=> 5-Amino-6-(5'-phosphoribosylamino)uracil + NADPH + H+ (R03458, EC 1.1.1.193). Catalysed by diaminohydroxyphosphoribosylaminopyrimidine deaminase / 5-amino-6-(5-phosphoribosylamino)uracil reductase: GbCGDNIH4_5093.
Step 4: 5-Amino-6-(5'-phospho-D-ribitylamino)uracil => 5-Amino-6-(1-D-ribitylamino)uracil. Reaction R07280. No gene is listed for this step.
Step 5: New starting compound: D-Ribulose 5-phosphate => L-3,4-Dihydroxybutan-2-one 4-phosphate. D-Ribulose 5-phosphate <=> L-3,4-Dihydroxybutan-2-one 4-phosphate + Formate (R07281, EC 4.1.99.12). Catalysed by 3,4-dihydroxy 2-butanone 4-phosphate synthase / GTP cyclohydrolase II: GbCGDNIH4_1005.
Step 6: 5-Amino-6-(1-D-ribitylamino)uracil + L-3,4-Dihydroxybutan-2-one 4-phosphate => 6,7-Dimethyl-8-(D-ribityl)lumazine. 5-Amino-6-(1-D-ribitylamino)uracil + L-3,4-Dihydroxybutan-2-one 4-phosphate <=> 6,7-Dimethyl-8-(D-ribityl)lumazine + 2 H2O + Orthophosphate (R04457, EC 2.5.1.78). Catalysed by 6,7-dimethyl-8-ribityllumazine synthase: GbCGDNIH4_1004.
Step 7: 6,7-Dimethyl-8-(D-ribityl)lumazine => Riboflavin. 2 6,7-Dimethyl-8-(D-ribityl)lumazine <=> Riboflavin + 5-Amino-6-(1-D-ribitylamino)uracil (R00066, EC 2.5.1.9). Catalysed by riboflavin synthase: GbCGDNIH4_7125.
Step 8: Riboflavin => FMN. ATP + Riboflavin <=> ADP + FMN (R00549, EC 2.7.1.26). Catalysed by riboflavin kinase / FMN adenylyltransferase: GbCGDNIH4_0467.
Step 9: FMN => FAD. ATP + FMN <=> Diphosphate + FAD (R00161, EC 2.7.7.2). Catalysed by riboflavin kinase / FMN adenylyltransferase: GbCGDNIH4_0467.

Further reactions:
* FMN => Riboflavin. FMN + H2O <=> Riboflavin + Orthophosphate (R00548, EC 3.1.3.2). Catalysed by 4-phytase / acid phosphatase: GbCGDNIH4_1410; acid phosphatase (class A): GbCGDNIH4_0469, GbCGDNIH4_1821.
* Reduced FMN => Dimethylbenzimidazole. Reduced FMN + Oxygen <=> Dimethylbenzimidazole + D-Erythrose 4-phosphate + H2O (R09083, EC 1.13.11.79). Catalysed by 5,6-dimethylbenzimidazole synthase: GbCGDNIH4_1100.
* Prenol => Dimethylallyl phosphate. Prenol + ATP <=> Dimethylallyl phosphate + ADP (R12897, EC 2.7.1.-). Catalysed by hydroxyethylthiazole kinase: GbCGDNIH4_0300.

The pathway described above: Riboflavin metabolism - Granulibacter bethesdensis CGDNIH4
KEGG pathway gbs00740
Class: Metabolism > Metabolism of cofactors and vitamins
